A KEGG organism pathway
Organism: Halomonas sp. A40-4 (Prokaryotes > Bacteria > other Gammaproteobacteria > Halomonas)
Genes are placed on KEGG's reference pathway by orthology. The organism may not use every step.
Only part of this genome's gene assignments is listed here.

Reactions
* Enzyme N6-(dihydrolipoyl)lysine => Enzyme N6-(lipoyl)lysine. Enzyme N6-(dihydrolipoyl)lysine + NAD+ <=> Enzyme N6-(lipoyl)lysine + NADH + H+ (R07618, EC 1.8.1.4). Catalysed by dihydrolipoyl dehydrogenase: lpdA (IT895_06075).
* 2-Methylbut-2-enoyl-CoA => (2S,3S)-3-Hydroxy-2-methylbutanoyl-CoA. (2S,3S)-3-Hydroxy-2-methylbutanoyl-CoA <=> 2-Methylbut-2-enoyl-CoA + H2O (R04204, EC 4.2.1.17). Catalysed by 3-hydroxyacyl-CoA dehydrogenase / enoyl-CoA hydratase / 3-hydroxybutyryl-CoA epimerase / enoyl-CoA isomerase: fadB (IT895_07015).
* (2S,3S)-3-Hydroxy-2-methylbutanoyl-CoA <=> 2-Methylacetoacetyl-CoA. (2S,3S)-3-Hydroxy-2-methylbutanoyl-CoA + NAD+ <=> 2-Methylacetoacetyl-CoA + NADH + H+ (R04203, EC 1.1.1.35). Catalysed by 3-hydroxyacyl-CoA dehydrogenase / enoyl-CoA hydratase / 3-hydroxybutyryl-CoA epimerase / enoyl-CoA isomerase: fadB.
* 2-Methylacetoacetyl-CoA => Propanoyl-CoA + Acetyl-CoA. Propanoyl-CoA + Acetyl-CoA <=> CoA + 2-Methylacetoacetyl-CoA (R00927, EC 2.3.1.16). Catalysed by acetyl-CoA acyltransferase: fadA (IT895_07020).
* Acetyl-CoA <=> Acetoacetyl-CoA. 2 Acetyl-CoA <=> CoA + Acetoacetyl-CoA (R00238, EC 2.3.1.16). Catalysed by acetyl-CoA acyltransferase: fadA.
* 2-Methylprop-2-enoyl-CoA => (S)-3-Hydroxyisobutyryl-CoA. 2-Methylprop-2-enoyl-CoA + H2O <=> (S)-3-Hydroxyisobutyryl-CoA (R04224, EC 4.2.1.17). Catalysed by 3-hydroxyacyl-CoA dehydrogenase / enoyl-CoA hydratase / 3-hydroxybutyryl-CoA epimerase / enoyl-CoA isomerase: fadB.
* (S)-3-Hydroxyisobutyrate <=> (S)-Methylmalonate semialdehyde. (S)-3-Hydroxyisobutyrate + NAD+ <=> (S)-Methylmalonate semialdehyde + NADH + H+ (R05066, EC 1.1.1.31). Catalysed by 3-hydroxyisobutyrate dehydrogenase: mmsB (IT895_10355).
* Methylmalonate => (R)-Methylmalonyl-CoA. Methylmalonate + CoA + ATP <=> (R)-Methylmalonyl-CoA + AMP + Diphosphate (R03383, EC 6.2.1.-). Catalysed by malonyl-CoA/methylmalonyl-CoA synthetase: IT895_16315.
* 3-Methylcrotonyl-CoA <=> 3-Hydroxyisovaleryl-CoA. 3-Hydroxyisovaleryl-CoA <=> 3-Methylcrotonyl-CoA + H2O (R04137, EC 4.2.1.17). Catalysed by 3-hydroxyacyl-CoA dehydrogenase / enoyl-CoA hydratase / 3-hydroxybutyryl-CoA epimerase / enoyl-CoA isomerase: fadB.
* 2-Methyl-3-oxopropanoate => Propanoyl-CoA. 2-Methyl-3-oxopropanoate + CoA + NAD+ <=> Propanoyl-CoA + CO2 + NADH + H+ (R00922, EC 1.2.1.27). Catalysed by malonate-semialdehyde dehydrogenase (acetylating) / methylmalonate-semialdehyde dehydrogenase: IT895_04440.
* L-3-Aminoisobutanoate <=> (S)-Methylmalonate semialdehyde. L-3-Aminoisobutanoate + 2-Oxoglutarate <=> (S)-Methylmalonate semialdehyde + L-Glutamate (R04188, EC 2.6.1.22). Catalysed by 4-aminobutyrate aminotransferase / (S)-3-amino-2-methylpropionate transaminase / 5-aminovalerate transaminase: gabT (IT895_03295).

Name of this pathway: Valine, leucine and isoleucine degradation - Halomonas sp. A40-4
KEGG pathway hspe00280
Class: Metabolism > Amino acid metabolism

Modules complete in this genome
* Leucine degradation, leucine => acetoacetate + acetyl-CoA (M00036)
